Reactions with no subsystem in an organism or community that the file does not name (part 2 of 3)
Subsystem of bulgTherm (SystemsBioinformatics/cbmpy), a genome-scale metabolic model of an organism or community that the file does not name. It holds 783 reactions.

252. UDP N acetylglucosamineundecaprenylphosphate N acetylglucosamine 1 phosphate transferase
   UDP N acetyl D glucosamine + Undecaprenyl phosphate => UMP + Undecaprenyl diphospho N acetyl glucosamine  (cytosol)

253. UDP N acetylglucosamine 1 carboxyvinyltransferase
   Phosphoenolpyruvate + UDP N acetyl D glucosamine => Phosphate + UDP N acetyl 3 O 1 carboxyvinyl D glucosamine  (cytosol)

254. UDP N acetylenolpyruvoylglucosamine reductase
   H + Nicotinamide adenine dinucleotide phosphate reduced + UDP N acetyl 3 O 1 carboxyvinyl D glucosamine => NADP+ + UDP N acetylmuramate  (cytosol)

255. UDP N acetylmuramoyl L alanine synthetase
   L Alanine + ATP + UDP N acetylmuramate => ADP + H + Phosphate + UDP N acetylmuramoyl L alanine  (cytosol)

256. UDP N acetylmuramoyl L alanyl D glutamate synthetase
   ATP + D Glutamate + UDP N acetylmuramoyl L alanine => ADP + H + Phosphate + UDP N acetylmuramoyl L alanyl D glutamate  (cytosol)

257. UDP N acetylmuramoyl L alanyl D glutamate lysine synthetase alpha glutamate
   ATP + L Lysine + UDP N acetylmuramoyl L alanyl D glutamate => ADP + 2 H + Phosphate + UDP N acetylmuramoyl L alanyl D glutamyl L lysine  (cytosol)

258. UDP N acetylmuramoyl L alanyl D glutamyl L lysyl D alanyl D alanine synthetase alpha glutamate
   D Alanyl D alanine + ATP + UDP N acetylmuramoyl L alanyl D glutamyl L lysine => ADP + Phosphate + UDP N acetylmuramoyl L alanyl D glutamyl L lysyl D alanyl D alanine  (cytosol)

259. UDP N acetylmuramoyl L alanyl D glutamyl meso 2 6 diaminopimelate synthetase
   meso 2 6 Diaminoheptanedioate + ATP + UDP N acetylmuramoyl L alanyl D glutamate => ADP + H + Phosphate + UDP N acetylmuramoyl L alanyl D gamma glutamyl meso 2 6 diaminopimelate  (cytosol)

260. phosphotransacetylase
   Acetyl CoA + Phosphate <=> Acetyl phosphate + CoA  (cytosol)

261. serine O acetyltransferase
   Acetyl CoA + L Serine <=> O Acetyl L serine + CoA  (cytosol)

262. O acetyl L serine sulfhydrylase
   O Acetyl L serine + Thiosulfate => Acetate + S Sulfo L cysteine  (cytosol)

263. cysteine synthase
   O Acetyl L serine + Hydrogen sulfide => Acetate + L Cysteine + H  (cytosol)

264. MoaDcysteine sulfur transferase
   MPT synthase small subunit MoaD + ATP + L Cysteine + H2O => MPT synthase sulfurylated small subunit MoaD SH + AMP + Diphosphate + L Serine  (cytosol)

265. L serine deaminase
   L Serine => Ammonium + Pyruvate  (cytosol)

266. 2 aceto 2 hydroxybutanoate synthase
   2 Oxobutanoate + H + Pyruvate => S 2 Aceto 2 hydroxybutanoate + CO2  (cytosol)

267. ketol acid reductoisomerase 2 Acetolactate
   S 2 Aceto 2 hydroxybutanoate + H + Nicotinamide adenine dinucleotide phosphate reduced <=> R 2 3 Dihydroxy 3 methylpentanoate + NADP+  (cytosol)

268. dihydroxy acid dehydratase 2 3 dihydroxy 3 methylpentanoate
   R 2 3 Dihydroxy 3 methylpentanoate => R 2 Oxo 3 methylpentanoate + H2O  (cytosol)

269. Dihydroxy acid dehydratase 2 3 dihydroxy 3 methylpentanoate
   R 2 3 Dihydroxy 3 methylpentanoate => S 3 Methyl 2 oxopentanoate + H2O  (cytosol)

270. pyruvate oxidase
   H + O2 + Phosphate + Pyruvate => Acetyl phosphate + CO2 + Hydrogen peroxide  (cytosol)

271. acetyl CoA C acetyltransferase
   2 Acetyl CoA => Acetoacetyl CoA + CoA  (cytosol)

272. Acetyl CoAL homoserine O acetyltransferase
   Acetyl CoA + L Homoserine <=> O Acetyl L homoserine + CoA  (cytosol)

273. citrate synthase
   Acetyl CoA + H2O + Oxaloacetate => Citrate + CoA + H  (cytosol)

274. aconitase
   Citrate <=> Isocitrate  (cytosol)

275. beta ketoacyl ACP synthase III
   Acetyl CoA + H + Malonyl acyl carrier protein => Acetoacetyl acyl carrier protein + CO2 + CoA  (cytosol)

276. 3R 3 Hydroxybutanoyl acyl carrier proteinNADP oxidoreductase
   Acetoacetyl acyl carrier protein + H + Nicotinamide adenine dinucleotide phosphate reduced => 3R 3 Hydroxybutanoyl acyl carrier protein + NADP+  (cytosol)

277. 3R 3 Hydroxybutanoyl acyl carrier protein hydro lyase
   3R 3 Hydroxybutanoyl acyl carrier protein => But 2 enoyl acyl carrier protein + H2O  (cytosol)

278. Butyryl acyl carrier proteinmalonyl CoA C acyltransferase
   But 2 enoyl acyl carrier protein + H + Nicotinamide adenine dinucleotide reduced => Butyryl acyl carrier protein + NAD+  (cytosol)

279. cystathionine g lyase
   L Cystathionine + H2O => 2 Oxobutanoate + L Cysteine + Ammonium  (cytosol)

280. ribokinase
   ATP + D Ribose => ADP + H + alpha D Ribose 5 phosphate  (cytosol)

281. phosphoribosylpyrophosphate synthetase
   ATP + alpha D Ribose 5 phosphate <=> AMP + H + 5 Phospho alpha D ribose 1 diphosphate  (cytosol)

282. NMN synthetase
   H + Nicotinamide + 5 Phospho alpha D ribose 1 diphosphate => NMN + Diphosphate  (cytosol)

283. nicotinic acid mononucleotide pyrophosphorylase
   ATP + H2O + Nicotinate + 5 Phospho alpha D ribose 1 diphosphate => ADP + Nicotinate D ribonucleotide + Phosphate + Diphosphate  (cytosol)

284. nicotinate nucleotide adenylyltransferase
   ATP + H + Nicotinate D ribonucleotide => Deamino NAD + Diphosphate  (cytosol)

285. NAD synthase nh4
   ATP + Deamino NAD + Ammonium => AMP + H + NAD+ + Diphosphate  (cytosol)

286. NAPRTase
   H + Nicotinate + 5 Phospho alpha D ribose 1 diphosphate => Nicotinate D ribonucleotide + Diphosphate  (cytosol)

287. ribose 5 phosphate isomerase
   alpha D Ribose 5 phosphate <=> D Ribulose 5 phosphate  (cytosol)

288. ribulose 5 phosphate 3 epimerase
   D Ribulose 5 phosphate <=> D Xylulose 5 phosphate  (cytosol)

289. Octadecanoyl acyl carrier proteinmalonyl CoA C acyltransferase
   trans Octadec 2 enoyl acyl carrier protein + H + Nicotinamide adenine dinucleotide reduced => NAD+ + Octadecanoyl acyl carrier protein  (cytosol)

290. Fatty acid enoyl isomerase FabM reaction
   trans Hexadec 2 enoyl acyl carrier protein <=> cis Hexadec 2 enoyl acyl carrier protein  (cytosol)

291. Fatty acid enoyl isomerase FabM reaction
   trans Tetradec 2 enoyl acyl carrier protein <=> cis Tetradec 2 enoyl acyl carrier protein  (cytosol)

292. 4 amino 4 deoxychorismate synthase
   Chorismate + L Glutamine => 4 amino 4 deoxychorismate + L Glutamate  (cytosol)

293. 4 aminobenzoate synthase
   4 amino 4 deoxychorismate => 4 Aminobenzoate + H + Pyruvate  (cytosol)

294. dihydropteroate synthase
   2 Amino 4 hydroxy 6 hydroxymethyl 7 8 dihydropteridine diphosphate + 4 Aminobenzoate => Dihydropteroate + Diphosphate  (cytosol)

295. carbamoyl phosphate synthase glutamine hydrolysing
   2 ATP + L Glutamine + H2O + Bicarbonate => 2 ADP + Carbamoyl phosphate + L Glutamate + 2 H + Phosphate  (cytosol)

296. aspartate carbamoyltransferase
   L Aspartate + Carbamoyl phosphate => N Carbamoyl L aspartate + H + Phosphate  (cytosol)

297. dihydroorotase
   S Dihydroorotate + H2O <=> N Carbamoyl L aspartate + H  (cytosol)

298. glutamine fructose 6 phosphate transaminase
   D Fructose 6 phosphate + L Glutamine => D Glucosamine 6 phosphate + L Glutamate  (cytosol)

299. glucosamine 6 phosphate deaminase
   D Glucosamine 6 phosphate + H2O => D Fructose 6 phosphate + Ammonium  (cytosol)

300. glucose 6 phosphate isomerase
   D Glucose 6 phosphate <=> D Fructose 6 phosphate  (cytosol)

301. mannose 6 phosphate isomerase
   D Mannose 6 phosphate <=> D Fructose 6 phosphate  (cytosol)

302. phosphoglucosamine mutase
   D Glucosamine 1 phosphate <=> D Glucosamine 6 phosphate  (cytosol)

303. CTP synthase glutamine
   ATP + L Glutamine + H2O + UTP => ADP + CTP + L Glutamate + 2 H + Phosphate  (cytosol)

304. phosphoserine phosphatase L serine
   H2O + O Phospho L serine => Phosphate + L Serine  (cytosol)

305. 3 phosphoshikimate 1 carboxyvinyltransferase
   Phosphoenolpyruvate + Shikimate 5 phosphate <=> 5 O 1 Carboxyvinyl 3 phosphoshikimate + Phosphate  (cytosol)

306. chorismate synthase
   5 O 1 Carboxyvinyl 3 phosphoshikimate => Chorismate + Phosphate  (cytosol)

307. chorismate mutase
   Chorismate => Prephenate  (cytosol)

308. prephenate dehydrogenase
   NAD+ + Prephenate => 3 4 Hydroxyphenyl pyruvate + CO2 + Nicotinamide adenine dinucleotide reduced  (cytosol)

309. prephenate dehydratase
   H + Prephenate => CO2 + H2O + Phenylpyruvate  (cytosol)

310. Dihydroxyacetone phosphotransferase
   Dihydroxyacetone + Phosphoenolpyruvate => Dihydroxyacetone phosphate + Pyruvate  (cytosol)

311. 3 deoxy D arabino heptulosonate 7 phosphate synthetase
   D Erythrose 4 phosphate + H2O + Phosphoenolpyruvate => 2 Dehydro 3 deoxy D arabino heptonate 7 phosphate + Phosphate  (cytosol)

312. 3 dehydroquinate synthase
   2 Dehydro 3 deoxy D arabino heptonate 7 phosphate => 3 Dehydroquinate + Phosphate  (cytosol)

313. 3 dehydroquinate dehydratase
   3 Dehydroquinate <=> 3 Dehydroshikimate + H2O  (cytosol)

314. shikimate dehdrogenase
   3 Dehydroshikimate + H + Nicotinamide adenine dinucleotide phosphate reduced <=> NADP+ + Shikimate  (cytosol)

315. shikimate kinase
   ATP + Shikimate => ADP + H + Shikimate 5 phosphate  (cytosol)

316. phosphoenolpyruvate carboxylase
   CO2 + H2O + Phosphoenolpyruvate => H + Oxaloacetate + Phosphate  (cytosol)

317. phosphoglycerate dehydrogenase
   3 Phospho D glycerate + NAD+ => 3 Phosphohydroxypyruvate + H + Nicotinamide adenine dinucleotide reduced  (cytosol)

318. milk derived peptidolysis
   H2O + 0.001 average milk derived peptide => 0.032 L Alanine + 0.031 L Arginine + 0.076 L Aspartate + 0.014 L Cysteine + 0.224 L Glutamate + 0.017 Glycine + 0.024 L Histidine + 0.041 L Isoleucine + 0.09 L Leucine + 0.076 L Lysine + 0.023 L Methionine + 0.054 L Phenylalanine + 0.088 L Proline + 0.058 L Serine + 0.043 L Threonine + 0.008 L Tryptophan + 0.046 L Tyrosine + 0.055 L Valine  (cytosol)

319. alanine racemase
   L Alanine <=> D Alanine  (cytosol)

320. D alanine D alanine ligase reversible
   2 D Alanine + ATP <=> ADP + D Alanyl D alanine + H + Phosphate  (cytosol)

321. asparagine synthetase
   L Aspartate + ATP + Ammonium => AMP + L Asparagine + H + Diphosphate  (cytosol)

322. L asparaginase
   L Asparagine + H2O => L Aspartate + Ammonium  (cytosol)

323. aspartate kinase
   L Aspartate + ATP <=> 4 Phospho L aspartate + ADP  (cytosol)

324. aspartate semialdehyde dehydrogenase
   L Aspartate 4 semialdehyde + NADP+ + Phosphate <=> 4 Phospho L aspartate + H + Nicotinamide adenine dinucleotide phosphate reduced  (cytosol)

325. histidase
   L Histidine => Ammonium + Urocanate  (cytosol)

326. urocanase
   H2O + Urocanate => 4 Imidazolone 5 propanoate  (cytosol)

327. L threonine deaminase
   L Threonine => 2 Oxobutanoate + Ammonium  (cytosol)

328. succinate semialdehyde dehydrogenase NAD
   H2O + NAD+ + Succinic semialdehyde => 2 H + Nicotinamide adenine dinucleotide reduced + Succinate  (cytosol)

329. succinate dehydrogenase menaquinone 7
   Menaquinone 7 + Succinate <=> Fumarate + Menaquinol 7  (cytosol)

330. fumarate reductase NADH
   Fumarate + H + Nicotinamide adenine dinucleotide reduced <=> NAD+ + Succinate  (cytosol)

331. fumarase
   Fumarate + H2O <=> L Malate  (cytosol)

332. O succinylbenzoate CoA synthase
   2 Succinyl 6 hydroxy 2 4 cyclohexadiene 1 carboxylate => H2O + o Succinylbenzoate  (cytosol)

333. 6 phospho beta glucosidase
   6 Phospho beta D glucosyl 1 4 D glucose + H2O => D Glucose 6 phosphate + D Glucose  (cytosol)

334. glucose 6 phosphate dehydrogenase
   D Glucose 6 phosphate + NADP+ <=> 6 phospho D glucono 1 5 lactone + H + Nicotinamide adenine dinucleotide phosphate reduced  (cytosol)

335. 6 phosphogluconolactonase
   6 phospho D glucono 1 5 lactone + H2O => 6 Phospho D gluconate + H  (cytosol)

336. phosphogluconate dehydrogenase
   6 Phospho D gluconate + NADP+ => CO2 + Nicotinamide adenine dinucleotide phosphate reduced + D Ribulose 5 phosphate  (cytosol)

337. ribose 5 phosphate isomerase
   alpha D Ribose 5 phosphate <=> D Ribulose 5 phosphate  (cytosol)

338. ribulose 5 phosphate 3 epimerase
   D Ribulose 5 phosphate <=> D Xylulose 5 phosphate  (cytosol)

339. phosphoketolase
   Phosphate + D Xylulose 5 phosphate <=> Acetyl phosphate + Glyceraldehyde 3 phosphate + H2O  (cytosol)

340. phosphotransacetylase
   Acetyl CoA + Phosphate <=> Acetyl phosphate + CoA  (cytosol)

341. acetate kinase
   Acetate + ATP <=> Acetyl phosphate + ADP  (cytosol)

342. triose phosphate isomerase
   Dihydroxyacetone phosphate <=> Glyceraldehyde 3 phosphate  (cytosol)

343. fructose bisphosphate aldolase
   D Fructose 1 6 bisphosphate <=> Dihydroxyacetone phosphate + Glyceraldehyde 3 phosphate  (cytosol)

344. glycerol 3 phosphate dehydrogenase NAD
   sn Glycerol 3 phosphate + NAD+ <=> Dihydroxyacetone phosphate + H + Nicotinamide adenine dinucleotide reduced  (cytosol)

345. glyceraldehyde 3 phosphate dehydrogenase NAD
   Glyceraldehyde 3 phosphate + NAD+ + Phosphate <=> 3 Phospho D glyceroyl phosphate + H + Nicotinamide adenine dinucleotide reduced  (cytosol)

346. phosphoglycerate kinase
   3 Phospho D glyceroyl phosphate + ADP <=> 3 Phospho D glycerate + ATP  (cytosol)

347. phosphoglycerate dehydrogenase
   3 Phospho D glycerate + NAD+ => 3 Phosphohydroxypyruvate + H + Nicotinamide adenine dinucleotide reduced  (cytosol)

348. phosphoglycerate mutase
   3 Phospho D glycerate <=> D Glycerate 2 phosphate  (cytosol)

349. enolase
   D Glycerate 2 phosphate <=> H2O + Phosphoenolpyruvate  (cytosol)

350. Dihydroxyacetone phosphotransferase
   Dihydroxyacetone + Phosphoenolpyruvate => Dihydroxyacetone phosphate + Pyruvate  (cytosol)

351. D lactate dehydrogenase
   D Lactate + NAD+ <=> H + Nicotinamide adenine dinucleotide reduced + Pyruvate  (cytosol)

352. L lactate dehydrogenase
   L Lactate + NAD+ <=> H + Nicotinamide adenine dinucleotide reduced + Pyruvate  (cytosol)

353. pyruvate oxidase
   H + O2 + Phosphate + Pyruvate => Acetyl phosphate + CO2 + Hydrogen peroxide  (cytosol)

354. alanine transaminase
   L Alanine + Pyridoxal <=> H + Pyridoxamine + Pyruvate  (cytosol)

355. pyridoxal kinase Pyridoxamine
   ATP + Pyridoxamine => ADP + H + Pyridoxamine 5 phosphate  (cytosol)

356. pyruvate kinase
   ADP + H + Phosphoenolpyruvate => ATP + Pyruvate  (cytosol)

357. UDP N acetylglucosamine 1 carboxyvinyltransferase
   Phosphoenolpyruvate + UDP N acetyl D glucosamine => Phosphate + UDP N acetyl 3 O 1 carboxyvinyl D glucosamine  (cytosol)

358. UDP N acetylenolpyruvoylglucosamine reductase
   H + Nicotinamide adenine dinucleotide phosphate reduced + UDP N acetyl 3 O 1 carboxyvinyl D glucosamine => NADP+ + UDP N acetylmuramate  (cytosol)

359. UDP N acetylmuramoyl L alanine synthetase
   L Alanine + ATP + UDP N acetylmuramate => ADP + H + Phosphate + UDP N acetylmuramoyl L alanine  (cytosol)

360. UDP N acetylmuramoyl L alanyl D glutamate synthetase
   ATP + D Glutamate + UDP N acetylmuramoyl L alanine => ADP + H + Phosphate + UDP N acetylmuramoyl L alanyl D glutamate  (cytosol)

361. UDP N acetylmuramoyl L alanyl D glutamate lysine synthetase alpha glutamate
   ATP + L Lysine + UDP N acetylmuramoyl L alanyl D glutamate => ADP + 2 H + Phosphate + UDP N acetylmuramoyl L alanyl D glutamyl L lysine  (cytosol)

362. UDP N acetylmuramoyl L alanyl D glutamyl meso 2 6 diaminopimelate synthetase
   meso 2 6 Diaminoheptanedioate + ATP + UDP N acetylmuramoyl L alanyl D glutamate => ADP + H + Phosphate + UDP N acetylmuramoyl L alanyl D gamma glutamyl meso 2 6 diaminopimelate  (cytosol)

363. UDP N acetylmuramoyl L alanyl D glutamyl meso 2 6 diaminopimeloyl D alanyl D lactate synthetase
   D Alanyl D lactate + ATP + UDP N acetylmuramoyl L alanyl D gamma glutamyl meso 2 6 diaminopimelate => ADP + H + Phosphate + UDP N acetylmuramoyl L alanyl D glutamyl meso 2 6 diaminopimeloyl D alanyl D lactate  (cytosol)

364. phospho N acetylmuramoyl pentapeptide transferase meso 2 6 diaminopimelate
   Undecaprenyl phosphate + UDP N acetylmuramoyl L alanyl D glutamyl meso 2 6 diaminopimeloyl D alanyl D lactate => Undecaprenyl diphospho N acetylmuramoyl L alanyl D glutamyl meso 2 6 diaminopimeloyl D alanyl D lactate + UMP  (cytosol)

365. UDP N acetylglucosamine N acetylmuramyl pentapeptide pyrophosphoryl undecaprenol N acetylglucosamine transferase
   UDP N acetyl D glucosamine + Undecaprenyl diphospho N acetylmuramoyl L alanyl D glutamyl meso 2 6 diaminopimeloyl D alanyl D lactate => H + Undecaprenyl diphospho N acetylmuramoyl N acetylglucosamine L alanyl D glutamyl meso 2 6 diaminopimeloyl D alanyl D lactate + UDP  (cytosol)

366. peptidoglycan glycosyltransferase
   Undecaprenyl diphospho N acetylmuramoyl N acetylglucosamine L alanyl D glutamyl meso 2 6 diaminopimeloyl D alanyl D lactate => peptidoglycan with D lac as C terminal residue to form pentadepsipeptide + Undecaprenyl diphosphate  (cytosol)

367. biomass equation LBUL specific
   0.1294 capsular polysaccharide linkage unit LPL specific + 0.000617 DNA LPL specific + 0.01378 glycerol teichoic acid with glucose substitutions n25 + 0.1462 peptidoglycan with D lac as C terminal residue to form pentadepsipeptide + 0.00243 L plantarum specific protein composition for biomass version 60 + 0.002784 RNA LPL specific + 27.2 ATP + 1e-05 Biotin + 1.8e-05 Cardiolipin LPL specific + 0.0002 CoA + 27.2 H2O + 0.000164 1 lysyl phosphatidyl glycerol LPL specific + 0.002 NAD+ + 0.000625 Phospatidylglycerol LPL specific + 1e-06 Pyridoxal 5 phosphate + 1e-05 5 6 7 8 Tetrahydrofolate + 1e-05 Thiamine diphosphate + 0.0002 Undecaprenyl diphosphate => 27.2 ADP + 27.2 H + 27.2 Phosphate  (cytosol)

368. undecaprenyl diphosphatase
   H2O + Undecaprenyl diphosphate => H + Phosphate + Undecaprenyl phosphate  (cytosol)

369. UDP N acetylglucosamineundecaprenylphosphate N acetylglucosamine 1 phosphate transferase
   UDP N acetyl D glucosamine + Undecaprenyl phosphate => UMP + Undecaprenyl diphospho N acetyl glucosamine  (cytosol)

370. uridylate kinase UMP
   ATP + UMP => ADP + UDP  (cytosol)

371. CPS synthase complex LPL specific
   dTDP 6 deoxy L mannose + 5 H2O + 2 UDPglucose + 2 UDPgalactose <=> capsular polysaccharide linkage unit LPL specific + dTDP + 6 H + 3 UDP + UMP  (cytosol)

372. nucleoside diphosphate kinase ATPdTDP
   ATP + dTDP <=> ADP + dTTP  (cytosol)

373. glucose 1 phosphate thymidylyltransferase
   dTTP + D Glucose 1 phosphate + H => dTDPglucose + Diphosphate  (cytosol)

374. dTDPglucose 4 6 dehydratase
   dTDPglucose => dTDP 4 dehydro 6 deoxy D glucose + H2O  (cytosol)

375. dTDP 4 dehydrorhamnose 3 5 epimerase
   dTDP 4 dehydro 6 deoxy D glucose <=> dTDP 4 dehydro 6 deoxy L mannose  (cytosol)

376. dTDP 4 dehydrorhamnose reductase
   dTDP 6 deoxy L mannose + NADP+ <=> dTDP 4 dehydro 6 deoxy L mannose + H + Nicotinamide adenine dinucleotide phosphate reduced  (cytosol)

377. DNA synthesis LPL specific
   1.37 ATP + 0.28 dATP + 0.22 dCTP + 0.22 dGTP + 0.28 dTTP + 1.37 H2O => 0.01 DNA LPL specific + 1.37 ADP + 1.37 H + 1.37 Phosphate + Diphosphate  (cytosol)

378. dTMP kinase
   ATP + dTMP <=> ADP + dTDP  (cytosol)

379. N acetylglucosaminyldiphospho undecaprenol N acetyl beta D mannosaminyltransferase
   UDP N acetyl D mannosamine + Undecaprenyl diphospho N acetyl glucosamine => H + UDP + Undecaprenyl diphospho N acetylglucosamine N acetylmannosamine  (cytosol)

380. CDP glycerol glycerophosphotransferase
   CDPglycerol + Undecaprenyl diphospho N acetylglucosamine N acetylmannosamine => CMP + H + Undecaprenyl diphospho N acetylglucosamine N acetylmannosamine glycerolphosphate  (cytosol)

381. glycerol teichoic acid synthase with glucose substitutions n25
   25 CDPglycerol + 25 UDPglucose + Undecaprenyl diphospho N acetylglucosamine N acetylmannosamine glycerolphosphate => 25 CMP + 50 H + 25 UDP + undecraprenyl glycerol teichoic acid with glucose substitutions n25  (cytosol)

382. glycerol teichoic acid peptidoglycan ligase
   undecraprenyl glycerol teichoic acid with glucose substitutions n25 => glycerol teichoic acid with glucose substitutions n25 + Undecaprenyl phosphate  (cytosol)

383. phosphoenolpyruvate carboxylase
   CO2 + H2O + Phosphoenolpyruvate => H + Oxaloacetate + Phosphate  (cytosol)

384. phosphoglucomutase
   D Glucose 1 phosphate <=> D Glucose 6 phosphate  (cytosol)

385. glucose 6 phosphate isomerase
   D Glucose 6 phosphate <=> D Fructose 6 phosphate  (cytosol)

386. glutamine fructose 6 phosphate transaminase
   D Fructose 6 phosphate + L Glutamine => D Glucosamine 6 phosphate + L Glutamate  (cytosol)

387. glucosamine 6 phosphate deaminase
   D Glucosamine 6 phosphate + H2O => D Fructose 6 phosphate + Ammonium  (cytosol)

388. phosphofructokinase
   ATP + D Fructose 6 phosphate => ADP + D Fructose 1 6 bisphosphate + H  (cytosol)

389. mannose 6 phosphate isomerase
   D Mannose 6 phosphate <=> D Fructose 6 phosphate  (cytosol)

390. phosphoglucosamine mutase
   D Glucosamine 1 phosphate <=> D Glucosamine 6 phosphate  (cytosol)

391. glutamate racemase
   D Glutamate <=> L Glutamate  (cytosol)

392. TetrahydrofolateL glutamate gamma ligase ADP forming
   ATP + L Glutamate + 5 6 7 8 Tetrahydrofolate <=> ADP + H + Phosphate + Tetrahydrofolyl Glu 2  (cytosol)

393. glutamine synthetase
   ATP + L Glutamate + Ammonium => ADP + L Glutamine + H + Phosphate  (cytosol)

394. phosphoribosylformylglycinamidine synthase
   ATP + N2 Formyl N1 5 phospho D ribosyl glycinamide + L Glutamine + H2O => ADP + 2 Formamido N1 5 phospho D ribosyl acetamidine + L Glutamate + 2 H + Phosphate  (cytosol)

395. phosphoribosylaminoimidazole synthetase
   ATP + 2 Formamido N1 5 phospho D ribosyl acetamidine => ADP + 5 amino 1 5 phospho D ribosyl imidazole + H + Phosphate  (cytosol)

396. phosphoribosylaminoimidazole carboxylase
   5 amino 1 5 phospho D ribosyl imidazole + CO2 => 5 amino 1 5 phospho D ribosyl imidazole 4 carboxylate + H  (cytosol)

397. phosphoribosylaminoimidazolesuccinocarboxamide synthase
   5 amino 1 5 phospho D ribosyl imidazole 4 carboxylate + L Aspartate + ATP <=> S 2 5 Amino 1 5 phospho D ribosyl imidazole 4 carboxamidosuccinate + ADP + H + Phosphate  (cytosol)

398. adenylosuccinate lyase
   S 2 5 Amino 1 5 phospho D ribosyl imidazole 4 carboxamidosuccinate => 5 Amino 1 5 Phospho D ribosyl imidazole 4 carboxamide + Fumarate  (cytosol)

399. phosphoribosylaminoimidazolecarboxamide formyltransferase
   10 Formyltetrahydrofolate + 5 Amino 1 5 Phospho D ribosyl imidazole 4 carboxamide <=> 5 Formamido 1 5 phospho D ribosyl imidazole 4 carboxamide + 5 6 7 8 Tetrahydrofolate  (cytosol)

400. IMP cyclohydrolase
   H2O + IMP <=> 5 Formamido 1 5 phospho D ribosyl imidazole 4 carboxamide  (cytosol)

401. phosphoribosylglycinamide formyltransferase
   10 Formyltetrahydrofolate + N1 5 Phospho D ribosyl glycinamide <=> N2 Formyl N1 5 phospho D ribosyl glycinamide + H + 5 6 7 8 Tetrahydrofolate  (cytosol)

402. dihydrofolate reductase
   7 8 Dihydrofolate + H + Nicotinamide adenine dinucleotide phosphate reduced <=> NADP+ + 5 6 7 8 Tetrahydrofolate  (cytosol)

403. formate tetrahydrofolate ligase
   ATP + Formate + 5 6 7 8 Tetrahydrofolate => 10 Formyltetrahydrofolate + ADP + Phosphate  (cytosol)

404. methenyltetrahydrofolate cyclohydrolase
   H2O + 5 10 Methenyltetrahydrofolate <=> 10 Formyltetrahydrofolate + H  (cytosol)

405. dihydrofolate synthase
   ATP + Dihydropteroate + L Glutamate => ADP + 7 8 Dihydrofolate + H + Phosphate  (cytosol)

406. dihydrofolate reductase
   7 8 Dihydrofolate + NADP+ <=> Folate + Nicotinamide adenine dinucleotide phosphate reduced  (cytosol)

407. valine transaminase
   2 Oxoglutarate + L Valine <=> 3 Methyl 2 oxobutanoate + L Glutamate  (cytosol)

408. glutamyl tRNA Gln L glutamine amido ligase ADP forming
   ATP + L Glutamine + L Glutamyl tRNA Glu + H2O <=> ADP + L Glutaminyl tRNA Gln + L Glutamate + H + Phosphate  (cytosol)

409. protein synthesis LPL belonging to biomass version 60
   0.125 L Alanyl tRNA Ala + 0.04 L Arginyl tRNA Arg + 0.06 L Asparaginyl tRNA Asn + 0.06 L Aspartyl tRNA Asp + 0.306 ATP + 0.011 L Cysteinyl tRNA Cys + 0.083 L Glutaminyl tRNA Gln + 0.023 L Glutamyl tRNA Glu + 0.084 Glycyl tRNA Gly + 2 GTP + 2.306 H2O + 0.017 L Histidyl tRNA His + 0.043 L Isoleucyl tRNA Ile + 0.078 L Leucyl tRNA Leu + 0.066 L Lysine tRNA Lys + 0.022 L Methionyl tRNA Met + 0.034 L Phenylalanyl tRNA Phe + 0.04 L Prolyl tRNA Pro + 0.056 L Seryl tRNA Ser + 0.064 L Threonyl tRNA Thr + 0.006 L Tryptophanyl tRNA Trp + 0.028 L Tyrosyl tRNA Tyr + 0.06 L Valyl tRNA Val => 0.001 L plantarum specific protein composition for biomass version 60 + 0.306 ADP + 2 GDP + 2.306 H + 2.306 Phosphate + 0.125 tRNA Ala + 0.04 tRNA Arg + 0.06 tRNA Asn + 0.06 tRNA Asp + 0.011 tRNA Cys + 0.106 tRNA Glu + 0.084 tRNA Gly + 0.017 tRNA His + 0.043 tRNA Ile + 0.078 tRNA Leu + 0.066 tRNA Lys + 0.022 tRNA Met + 0.034 tRNA Phe + 0.04 tRNA Pro + 0.056 tRNA Ser + 0.064 tRNA Thr + 0.006 tRNA Trp + 0.028 tRNA Tyr + 0.06 tRNA Val  (cytosol)

410. Alanyl tRNA synthetase
   L Alanine + ATP + tRNA Ala => L Alanyl tRNA Ala + AMP + H + Diphosphate  (cytosol)

411. Arginyl tRNA synthetase
   L Arginine + ATP + tRNA Arg => AMP + L Arginyl tRNA Arg + H + Diphosphate  (cytosol)

412. Asparaginyl tRNA synthetase
   L Asparagine + ATP + tRNA Asn => AMP + L Asparaginyl tRNA Asn + H + Diphosphate  (cytosol)

413. Aspartyl tRNA synthetase
   L Aspartate + ATP + tRNA Asp => AMP + L Aspartyl tRNA Asp + H + Diphosphate  (cytosol)

414. Cysteinyl tRNA synthetase
   ATP + L Cysteine + tRNA Cys => AMP + L Cysteinyl tRNA Cys + H + Diphosphate  (cytosol)

415. Glutamyl tRNA synthetase
   ATP + L Glutamate + tRNA Glu => AMP + L Glutamyl tRNA Glu + H + Diphosphate  (cytosol)

416. Glycyl tRNA synthetase
   ATP + Glycine + tRNA Gly => AMP + Glycyl tRNA Gly + H + Diphosphate  (cytosol)

417. Histidyl tRNA synthetase
   ATP + L Histidine + tRNA His => AMP + H + L Histidyl tRNA His + Diphosphate  (cytosol)

418. Isoleucyl tRNA synthetase
   ATP + L Isoleucine + tRNA Ile => AMP + H + L Isoleucyl tRNA Ile + Diphosphate  (cytosol)

419. Leucyl tRNA synthetase
   ATP + L Leucine + tRNA Leu => AMP + H + L Leucyl tRNA Leu + Diphosphate  (cytosol)

420. Lysyl tRNA synthetase
   ATP + L Lysine + tRNA Lys => AMP + H + L Lysine tRNA Lys + Diphosphate  (cytosol)

421. lysylphosphatidyl glycerol synthetase
   L Lysine tRNA Lys + 0.01 Phospatidylglycerol LPL specific => 0.01 1 lysyl phosphatidyl glycerol LPL specific + tRNA Lys  (cytosol)

422. Methionyl tRNA synthetase
   ATP + L Methionine + tRNA Met => AMP + H + L Methionyl tRNA Met + Diphosphate  (cytosol)

423. Phenylalanyl tRNA synthetase
   ATP + L Phenylalanine + tRNA Phe => AMP + H + L Phenylalanyl tRNA Phe + Diphosphate  (cytosol)

424. Prolyl tRNA synthetase
   ATP + L Proline + tRNA Pro => AMP + H + Diphosphate + L Prolyl tRNA Pro  (cytosol)

425. Seryl tRNA synthetase
   ATP + L Serine + tRNA Ser => AMP + H + Diphosphate + L Seryl tRNA Ser  (cytosol)

426. Threonyl tRNA synthetase
   ATP + L Threonine + tRNA Thr => AMP + H + Diphosphate + L Threonyl tRNA Thr  (cytosol)

427. Tryptophanyl tRNA synthetase
   ATP + tRNA Trp + L Tryptophan => AMP + H + Diphosphate + L Tryptophanyl tRNA Trp  (cytosol)

428. Tyrosyl tRNA synthetase
   ATP + tRNA Tyr + L Tyrosine => AMP + H + Diphosphate + L Tyrosyl tRNA Tyr  (cytosol)

429. Valyl tRNA synthetase
   ATP + tRNA Val + L Valine => AMP + H + Diphosphate + L Valyl tRNA Val  (cytosol)

430. isoleucine transaminase
   2 Oxoglutarate + L Isoleucine <=> S 3 Methyl 2 oxopentanoate + L Glutamate  (cytosol)

431. phenylalanine transaminase
   2 Oxoglutarate + L Phenylalanine <=> L Glutamate + Phenylpyruvate  (cytosol)

432. leucine transaminase
   2 Oxoglutarate + L Leucine <=> 4 Methyl 2 oxopentanoate + L Glutamate  (cytosol)

433. L 2 hydroxyisocaproate dehydrogenase
   4 Methyl 2 oxopentanoate + H + Nicotinamide adenine dinucleotide reduced <=> L 2 hydroxyisocaproate + NAD+  (cytosol)

434. tyrosine transaminase
   2 Oxoglutarate + L Tyrosine <=> 3 4 Hydroxyphenyl pyruvate + L Glutamate  (cytosol)

435. aromatic amino acid transaminase Trp aKG
   2 Oxoglutarate + L Tryptophan <=> L Glutamate + Indolepyruvate  (cytosol)

436. asparagine synthase glutamine hydrolysing
   L Aspartate + ATP + L Glutamine + H2O => AMP + L Asparagine + L Glutamate + H + Diphosphate  (cytosol)

437. L asparaginase
   L Asparagine + H2O => L Aspartate + Ammonium  (cytosol)

438. asparagine synthetase
   L Aspartate + ATP + Ammonium => AMP + L Asparagine + H + Diphosphate  (cytosol)

439. adenylosuccinate synthetase
   L Aspartate + GTP + IMP => N6 1 2 Dicarboxyethyl AMP + GDP + 2 H + Phosphate  (cytosol)

440. adenylosuccinate lyase
   N6 1 2 Dicarboxyethyl AMP => AMP + Fumarate  (cytosol)

441. aspartate kinase
   L Aspartate + ATP <=> 4 Phospho L aspartate + ADP  (cytosol)

442. aspartate semialdehyde dehydrogenase
   L Aspartate 4 semialdehyde + NADP+ + Phosphate <=> 4 Phospho L aspartate + H + Nicotinamide adenine dinucleotide phosphate reduced  (cytosol)

443. aspartase racemase
   D Aspartate <=> L Aspartate  (cytosol)

444. L aspartase
   L Aspartate => Fumarate + Ammonium  (cytosol)

445. aspartate carbamoyltransferase
   L Aspartate + Carbamoyl phosphate => N Carbamoyl L aspartate + H + Phosphate  (cytosol)

446. dihydroorotase
   S Dihydroorotate + H2O <=> N Carbamoyl L aspartate + H  (cytosol)

447. GMP synthase glutamine hydrolysing
   ATP + L Glutamine + H2O + Xanthosine 5 phosphate => AMP + L Glutamate + GMP + 2 H + Diphosphate  (cytosol)

448. guanylate kinase GMPATP
   ATP + GMP <=> ADP + GDP  (cytosol)

449. guanylate kinase GMPdATP
   dATP + GMP <=> dADP + GDP  (cytosol)

450. nucleoside diphosphate kinase ATPdADP
   ATP + dADP <=> ADP + dATP  (cytosol)

451. GMP reductase
   GMP + 2 H + Nicotinamide adenine dinucleotide phosphate reduced => IMP + NADP+ + Ammonium  (cytosol)

452. IMP dehydrogenase
   H2O + IMP + NAD+ => H + Nicotinamide adenine dinucleotide reduced + Xanthosine 5 phosphate  (cytosol)

453. CTP synthase glutamine
   ATP + L Glutamine + H2O + UTP => ADP + CTP + L Glutamate + 2 H + Phosphate  (cytosol)

454. RNA synthesis Lplantarum specific
   0.66 ATP + 0.2 CTP + 0.32 GTP + 0.4 H2O + 0.22 UTP => 0.01 RNA LPL specific + 0.4 ADP + 0.4 H + 0.4 Phosphate + Diphosphate  (cytosol)

455. glycerol 3 phosphate cytidylyltransferase
   CTP + sn Glycerol 3 phosphate + H => CDPglycerol + Diphosphate  (cytosol)

456. nucleoside diphosphate kinase ATPCDP
   ATP + CDP <=> ADP + CTP  (cytosol)

457. ribonucleoside triphosphate reductase CTP
   CTP + Reduced thioredoxin => dCTP + H2O + Oxidized thioredoxin  (cytosol)

458. nucleoside diphosphate kinase ATPdCDP
   ATP + dCDP <=> ADP + dCTP  (cytosol)

459. thioredoxin reductase NADPH
   H + Nicotinamide adenine dinucleotide phosphate reduced + Oxidized thioredoxin => NADP+ + Reduced thioredoxin  (cytosol)

460. ribonucleoside triphosphate reductase GTP
   GTP + Reduced thioredoxin => dGTP + H2O + Oxidized thioredoxin  (cytosol)

461. nucleoside diphosphate kinase ATPdGDP
   ATP + dGDP <=> ADP + dGTP  (cytosol)

462. ribonucleoside triphosphate reductase UTP
   Reduced thioredoxin + UTP => dUTP + H2O + Oxidized thioredoxin  (cytosol)

463. nucleoside diphosphate kinase ATPdUDP
   ATP + dUDP <=> ADP + dUTP  (cytosol)

464. dUTP diphosphatase
   dUTP + H2O => dUMP + H + Diphosphate  (cytosol)

465. thymidylate synthase
   dUMP + 5 10 Methylenetetrahydrofolate => 7 8 Dihydrofolate + dTMP  (cytosol)

466. uridylate kinase dUMP
   ATP + dUMP => ADP + dUDP  (cytosol)

467. ribonucleoside triphosphate reductase ATP
   ATP + Reduced thioredoxin => dATP + H2O + Oxidized thioredoxin  (cytosol)

468. CDP Diacylglycerol synthetase LPL specific
   CTP + H + 0.01 phosphatidic acid Lb plantarum specific <=> 0.01 CDPdiacylglycerol LPL specific + Diphosphate  (cytosol)

469. Phosphatidylglycerol synthase LPL specific
   0.01 CDPdiacylglycerol LPL specific + sn Glycerol 3 phosphate <=> CMP + H + 0.01 Phosphatidylglycerophosphate LPL specific  (cytosol)

470. Phosphatidylglycerol phosphate phosphatase LPL specific
   H2O + 0.01 Phosphatidylglycerophosphate LPL specific => 0.01 Phospatidylglycerol LPL specific + Phosphate  (cytosol)

471. Cardiolipin Synthase LPL specific
   0.02 Phospatidylglycerol LPL specific <=> 0.01 Cardiolipin LPL specific + Glycerol  (cytosol)

472. alcohol dehydrogenase D glyceraldehyde to glycerol NADP
   D Glyceraldehyde + H + Nicotinamide adenine dinucleotide phosphate reduced <=> Glycerol + NADP+  (cytosol)

473. glycerol kinase
   ATP + Glycerol => ADP + sn Glycerol 3 phosphate + H  (cytosol)

474. glycerol 3 phosphate acyltransferase Lb plantarum specific
   0.12 cis Hexadec 2 enoyl acyl carrier protein + 0.32 cis Octadec 2 enoyl acyl carrier protein + 0.25 cyclopropanoyl octadecanoyl acyl carrier protein + sn Glycerol 3 phosphate + 0.26 Hexadecanoyl acyl carrier protein + 0.02 Octadecanoyl acyl carrier protein + 0.03 Tetradecanoyl acyl carrier protein => Acyl carrier Protein + 0.01 1 Acyl sn glycerol 3 phosphate Lb plantarum specific  (cytosol)

475. Malonyl CoAacyl carrier protein S malonyltransferase
   Acyl carrier Protein + Malonyl CoA => CoA + Malonyl acyl carrier protein  (cytosol)

476. Butyryl acyl carrier proteinmalonyl acyl carrier proteinC acyltransferase decarboxylating
   Butyryl acyl carrier protein + H + Malonyl acyl carrier protein => 3 Oxohexanoyl acyl carrier protein + Acyl carrier Protein + CO2  (cytosol)

477. 3R 3 Hydroxyhexanoyl acyl carrier proteinNADP oxidoreductase
   3 Oxohexanoyl acyl carrier protein + H + Nicotinamide adenine dinucleotide phosphate reduced => R 3 Hydroxyhexanoyl acp + NADP+  (cytosol)

478. 3R 3 Hydroxybutanoyl acyl carrier protein hydro lyase
   R 3 Hydroxyhexanoyl acp => trans Hex 2 enoyl acp + H2O  (cytosol)

479. Hexanoyl acyl carrier proteinmalonyl CoA C acyltransferase
   trans Hex 2 enoyl acp + H + Nicotinamide adenine dinucleotide reduced => Hexanoyl acyl carrier protein + NAD+  (cytosol)

480. Hexanoyl acyl carrier proteinmalonyl acyl carrier protein C acyltransferase
   H + Hexanoyl acyl carrier protein + Malonyl acyl carrier protein => 3 Oxooctanoyl acyl carrier protein + Acyl carrier Protein + CO2  (cytosol)

481. 3R 3 Hydroxyoctanoyl acyl carrier proteinNADP oxidoreductase
   3 Oxooctanoyl acyl carrier protein + H + Nicotinamide adenine dinucleotide phosphate reduced => R 3 Hydroxyoctanoyl acyl carrier protein + NADP+  (cytosol)

482. 3R 3 Hydroxybutanoyl acyl carrier protein hydro lyase
   R 3 Hydroxyoctanoyl acyl carrier protein => trans Oct 2 enoyl acp + H2O  (cytosol)

483. Octanoyl acyl carrier proteinmalonyl CoA C acyltransferase
   trans Oct 2 enoyl acp + H + Nicotinamide adenine dinucleotide reduced => NAD+ + Octanoyl acyl carrier protein  (cytosol)

484. Octanoyl acyl carrier proteinmalonyl acyl carrier protein C acyltransferase decarboxylating
   H + Malonyl acyl carrier protein + Octanoyl acyl carrier protein => 3 Oxodecanoyl acyl carrier protein + Acyl carrier Protein + CO2  (cytosol)

485. 3R 3 Hydroxydecanoyl acyl carrier proteinNADP oxidoreductase
   3 Oxodecanoyl acyl carrier protein + H + Nicotinamide adenine dinucleotide phosphate reduced => 3R 3 Hydroxydecanoyl acyl carrier protein + NADP+  (cytosol)

486. 3R 3 Hydroxybutanoyl acyl carrier protein hydro lyase
   3R 3 Hydroxydecanoyl acyl carrier protein => trans Dec 2 enoyl acyl carrier protein + H2O  (cytosol)

487. Decanoyl acyl carrier proteinmalonyl CoA C acyltransferase
   trans Dec 2 enoyl acyl carrier protein + H + Nicotinamide adenine dinucleotide reduced => Decanoyl acyl carrier protein + NAD+  (cytosol)

488. Decanoyl acyl carrier proteinmalonyl acyl carrier protein C acyltransferase
   Decanoyl acyl carrier protein + H + Malonyl acyl carrier protein => 3 Oxododecanoyl acyl carrier protein + Acyl carrier Protein + CO2  (cytosol)

489. 3R 3 Hydroxydodecanoyl acyl carrier proteinNADP oxidoreductase
   3 Oxododecanoyl acyl carrier protein + H + Nicotinamide adenine dinucleotide phosphate reduced => R 3 Hydroxydodecanoyl acyl carrier protein + NADP+  (cytosol)

490. 3R 3 Hydroxybutanoyl acyl carrier protein hydro lyase
   R 3 Hydroxydodecanoyl acyl carrier protein => trans Dodec 2 enoyl acyl carrier protein + H2O  (cytosol)

491. Dodecanoyl acyl carrier protein malonyl CoA C acyltransferase
   trans Dodec 2 enoyl acyl carrier protein + H + Nicotinamide adenine dinucleotide reduced => Dodecanoyl acyl carrier protein + NAD+  (cytosol)

492. Dodecanoyl acyl carrier proteinmalonyl acyl carrier protein C acyltransferase
   Dodecanoyl acyl carrier protein + H + Malonyl acyl carrier protein => 3 Oxotetradecanoyl acyl carrier protein + Acyl carrier Protein + CO2  (cytosol)

493. 3R 3 Hydroxytetradecanoyl acyl carrier proteinNADP oxidoreductase
   3 Oxotetradecanoyl acyl carrier protein + H + Nicotinamide adenine dinucleotide phosphate reduced => 3R 3 Hydroxytetradecanoyl acyl carrier protein + NADP+  (cytosol)

494. 3R 3 Hydroxypalmitoyl acyl carrier protein hydro lyase
   3R 3 Hydroxytetradecanoyl acyl carrier protein => trans Tetradec 2 enoyl acyl carrier protein + H2O  (cytosol)

495. Tetradecanoyl acyl carrier proteinmalonyl CoA C acyltransferase
   trans Tetradec 2 enoyl acyl carrier protein + H + Nicotinamide adenine dinucleotide reduced => NAD+ + Tetradecanoyl acyl carrier protein  (cytosol)

496. 1 Acyl glycerol 3 phosphate acyltransferase Lb plantarum specific
   0.12 cis Hexadec 2 enoyl acyl carrier protein + 0.32 cis Octadec 2 enoyl acyl carrier protein + 0.01 1 Acyl sn glycerol 3 phosphate Lb plantarum specific + 0.25 cyclopropanoyl octadecanoyl acyl carrier protein + 0.26 Hexadecanoyl acyl carrier protein + 0.02 Octadecanoyl acyl carrier protein + 0.03 Tetradecanoyl acyl carrier protein => Acyl carrier Protein + 0.01 phosphatidic acid Lb plantarum specific  (cytosol)